Organism: Methylobacterium radiotolerans JCM 2831
Category: Metabolite Pathway / Metabolic
Propagated by homology from SMP0000926

Summary
The biosynthesis of phosphoribosyl pyrophosphate begins as a product of the pentose phosphate and D-ribose 5-phosphate interaction. When catalyzed with a phosphopentomutase, the product is a ribose 1-phosphate. Ribose 1-phosphate can interact spontaneously with ATP resulting in a release of hydrogen ion, ADP and a ribose 1,5-biphosphate. Ribose 1,5-biphosphate is then phosphorylated through a ribose 1,5-bisphosphokinase resulting in the release of ADP and phosphoribosyl pyrophosphate. Phosphoribosyl pyrophosphate will then participate in the purine nucleotides de novo biosynthesis pathway. Alternatively pentose phosphate and D-ribose 5-phosphate's interaction can be phosphorylated through an ATP driven ribose-phosphate diphosphokinase resulting in a release of a hydrogen ion, an AMP and a phosphoribosyl pyrophosphate which will again participate in the purine nucleotides de novo biosynthesis pathway.

Pathway: PRPP Biosynthesis (SMP0436815)